metacyc_16_0_correct_with_REVERSE (sthiele/pyasp): Reactions with no subsystem (part 22 of 38)
Organism: an organism or community that the file does not name
8224 reactions.

reaction | equation | compartment | EC | gene rule | PMID
RXN0-1001[CCO-CYTOSOL]-MI-HEXAKISPHOSPHATE/WATER//CPD-534/Pi.51. | 1D-myo-inositol 1,2,3,4,5,6-hexakisphosphate: C6H6O24P6 + H2O: H2O -> D-myo-inositol (1,2,4,5,6)-pentakisphosphate: C6H7O21P5 + phosphate: HO4P | CCO-CYTOSOL | - | - | -
RXN-7182_REVERSE | D-myo-inositol (1,2,4,5,6)-pentakisphosphate: C6H7O21P5 + ADP: C10H12N5O10P2 + H+: H -> D-myo-inositol (1,4,5,6)-tetrakisphosphate: C6H8O18P4 + ATP: C10H12N5O13P3 | CCO-CYTOSOL | - | - | -
RXN-10943_REVERSE | D-myo-inositol (1,2,4,5,6)-pentakisphosphate: C6H7O21P5 + phosphate: HO4P -> H2O: H2O + 1D-myo-inositol 1,2,3,4,5,6-hexakisphosphate: C6H6O24P6 | CCO-CYTOSOL | - | - | -
RXN-10964: 5-Diphosphoinositol pentakisphosphate diphosphohydrolase | 5-diphospho-1D-myo-inositol (1,2,3,4,6)pentakisphosphate: C6H7O27P7 + H2O: H2O <-> 2 H+: H + 1D-myo-inositol 1,2,3,4,5,6-hexakisphosphate: C6H6O24P6 + phosphate: HO4P | CCO-CYTOSOL | - | - | -
RXN-10977 | 1-diphospho-1D-myo-inositol (2,3,4,5,6)pentakisphosphate: C6H7O27P7 + H2O: H2O <-> 2 H+: H + 1D-myo-inositol 1,2,3,4,5,6-hexakisphosphate: C6H6O24P6 + phosphate: HO4P | CCO-CYTOSOL | - | - | -
RXN-10978 | 3-diphospho-1D-myo-inositol (1,2,4,5,6)pentakisphosphate: C6H7O27P7 + H2O: H2O <-> 2 H+: H + 1D-myo-inositol 1,2,3,4,5,6-hexakisphosphate: C6H6O24P6 + phosphate: HO4P | CCO-CYTOSOL | - | - | -
RXN-10964_REVERSE | phosphate: HO4P + 1D-myo-inositol 1,2,3,4,5,6-hexakisphosphate: C6H6O24P6 + 2 H+: H -> H2O: H2O + 5-diphospho-1D-myo-inositol (1,2,3,4,6)pentakisphosphate: C6H7O27P7 | CCO-CYTOSOL | - | - | -
_2-CARBOXY-D-ARABINITOL-1-PHOSPHATASE-RXN: 2-CARBOXY-D-ARABINITOL-1-PHOSPHATASE-RXN | H2O: H2O + 2-carboxy-D-arabinitol-1-phosphate: C6H10O10P <-> phosphate: HO4P + 2-carboxy-D-arabinitol: C6H11O7 | CCO-CYTOSOL | - | - | -
GLUCOSE-6-PHOSPHATASE-RXN: D-Glucose-6-phosphate phosphohydrolase | H2O: H2O + beta-D-glucose-6-phosphate: C6H11O9P <-> phosphate: HO4P + beta-D-glucose: C6H12O6 | CCO-CYTOSOL | - | - | -
_2.7.1.63-RXN: 2.7.1.63-RXN | beta-D-glucose: C6H12O6 + long chain polyphosphate: H7O16P5 -> beta-D-glucose-6-phosphate: C6H11O9P + long chain polyphosphate: H7O16P5 | CCO-CYTOSOL | - | - | -
SUGAR-TERMINAL-PHOSPHATASE-RXN: D-Glucose-6-phosphate phosphohydrolase | H2O: H2O + beta-D-glucose-6-phosphate: C6H11O9P <-> phosphate: HO4P + beta-D-glucose: C6H12O6 | CCO-CYTOSOL | - | - | -
GLYCOSULFATASE-RXN: D-Glucose 6-sulfate sulfohydrolase | H2O: H2O + D-glucose 6-sulfate: C6H11O9S <-> H+: H + sulfate: O4S + beta-D-glucose: C6H12O6 | CCO-CYTOSOL | - | - | -
_3.2.1.21-RXN[CCO-CYTOSOL]-Beta-D-glucosides/WATER//Non-Glucosylated-Glucose-Acceptors/GLC.77.: 3.2.1.21-RXN[CCO-CYTOSOL]-Beta-D-glucosides/WATER//Non-Glucosylated-Glucose-Acceptors/GLC.77. | a beta-D glucoside: + H2O: H2O <-> a non glucosylated glucose acceptor: + beta-D-glucose: C6H12O6 | CCO-CYTOSOL | - | - | -
_3.2.1.3-RXN: 3.2.1.3-RXN | glycogen: C24H42O21 + H2O: H2O <-> glycogen: C24H42O21 + beta-D-glucose: C6H12O6 | CCO-CYTOSOL | - | - | -
_3.2.1.39-RXN: 3.2.1.39-RXN | a 1,3-beta-D-glucan: + H2O: H2O <-> a 1,3-beta-D-glucan: + beta-D-glucose: C6H12O6 | CCO-CYTOSOL | - | - | -
_3.2.1.74-RXN: 3.2.1.74-RXN | a 1,4-beta-D-glucan: <-> a 1,4-beta-D-glucan: + beta-D-glucose: C6H12O6 | CCO-CYTOSOL | - | - | -
_3.2.1.107-RXN: 3.2.1.107-RXN | H2O: H2O + a protein-alpha-D-glucosyl-1,2-beta-D-galactosyl-L-hydroxylysine: <-> a protein-beta-D-galactosyl-L-hydroxylysine: + beta-D-glucose: C6H12O6 | CCO-CYTOSOL | - | - | -
_3.2.1.21-RXN[CCO-CYTOSOL]-Beta-D-glucosides/WATER//Non-Glucosylated-Glucose-Acceptors/GLC.77._REVERSE: 3.2.1.21-RXN[CCO-CYTOSOL]-Beta-D-glucosides/WATER//Non-Glucosylated-Glucose-Acceptors/GLC.77._REVERSE | a non glucosylated glucose acceptor: + beta-D-glucose: C6H12O6 -> H2O: H2O + a beta-D glucoside: | CCO-CYTOSOL | - | - | -
GLYCEROL-1-PHOSPHATASE-RXN: alpha-glycerol phosphatase | sn-glycerol-3-phosphate: C3H7O6P + H2O: H2O <-> glycerol: C3H8O3 + phosphate: HO4P | CCO-CYTOSOL | - | - | -
GLYCEROL-2-PHOSPHATASE-RXN: Glycerol-2-phosphate phosphohydrolase | glycerol 2-phosphate: C3H7O6P + H2O: H2O <-> glycerol: C3H8O3 + phosphate: HO4P | CCO-CYTOSOL | - | - | -
_3.1.4.38-RXN: 3.1.4.38-RXN | L-1-glycero-3-phosphocholine: C8H20NO6P + H2O: H2O <-> H+: H + phosphoryl-choline: C5H13NO4P + glycerol: C3H8O3 | CCO-CYTOSOL | - | - | -
_2.7.1.142-RXN_REVERSE: 2.7.1.142-RXN_REVERSE | beta-D-glucose-6-phosphate: C6H11O9P + glycerol: C3H8O3 -> sn-glycerol-3-phosphate: C3H7O6P + beta-D-glucose: C6H12O6 | CCO-CYTOSOL | - | - | -
GLUCOSE-6-PHOSPHATASE-RXN_REVERSE | phosphate: HO4P + beta-D-glucose: C6H12O6 -> beta-D-glucose-6-phosphate: C6H11O9P + H2O: H2O | CCO-CYTOSOL | - | - | -
RXN0-963_REVERSE | beta-D-glucose-6-phosphate: C6H11O9P + L-lysine: C6H15N2O2 -> fructoselysine-6-phosphate: C12H24N2O10P + H2O: H2O | CCO-CYTOSOL | - | - | -
SUGAR-PHOSPHATASE-RXN: sugar-phosphatase | a sugar phosphate: + H2O: H2O -> a sugar: + phosphate: HO4P | CCO-CYTOSOL | - | - | -
_3.1.3.14-RXN: 3.1.3.14-RXN | H2O: H2O + S-methyl-3-phospho-1-thio-D-glycerate: C4H7O6PS <-> phosphate: HO4P + S-methyl-1-thio-D-glycerate: C4H8O3S | CCO-CYTOSOL | - | - | -
_3.1.3.54-RXN: 3.1.3.54-RXN | beta-D-fructose 2,6-bisphosphate: C6H10O12P2 + H2O: H2O <-> beta-D-fructose-2-phosphate: C6H11O9P + phosphate: HO4P | CCO-CYTOSOL | - | - | -
_3.1.3.54-RXN_REVERSE: 3.1.3.54-RXN_REVERSE | beta-D-fructose-2-phosphate: C6H11O9P + phosphate: HO4P -> H2O: H2O + beta-D-fructose 2,6-bisphosphate: C6H10O12P2 | CCO-CYTOSOL | - | - | -
_6-PHOSPHOFRUCTO-2-KINASE-RXN_REVERSE: 6-PHOSPHOFRUCTO-2-KINASE-RXN_REVERSE | ADP: C10H12N5O10P2 + H+: H + beta-D-fructose 2,6-bisphosphate: C6H10O12P2 -> D-fructose-6-phosphate: C6H11O9P + ATP: C10H12N5O13P3 | CCO-CYTOSOL | - | - | -
TRANSALDOL-RXN_REVERSE | D-fructose-6-phosphate: C6H11O9P + D-erythrose-4-phosphate: C4H7O7P -> D-sedoheptulose-7-phosphate: C7H13O10P + D-glyceraldehyde-3-phosphate: C3H5O6P | CCO-CYTOSOL | - | - | -
TAGAALDOL-RXN_REVERSE | dihydroxyacetone phosphate: C3H5O6P + D-glyceraldehyde-3-phosphate: C3H5O6P -> tagatose-1,6-bisphosphate: C6H10O12P2 | CCO-CYTOSOL | - | - | -
_2TRANSKETO-RXN_REVERSE: 2TRANSKETO-RXN_REVERSE | D-fructose-6-phosphate: C6H11O9P + D-glyceraldehyde-3-phosphate: C3H5O6P -> D-xylulose-5-phosphate: C5H9O8P + D-erythrose-4-phosphate: C4H7O7P | CCO-CYTOSOL | - | - | -
_1TRANSKETO-RXN_REVERSE: 1TRANSKETO-RXN_REVERSE | D-ribose-5-phosphate: C5H9O8P + D-xylulose-5-phosphate: C5H9O8P -> D-sedoheptulose-7-phosphate: C7H13O10P + D-glyceraldehyde-3-phosphate: C3H5O6P | CCO-CYTOSOL | - | - | -
_1.1.1.177-RXN_REVERSE: 1.1.1.177-RXN_REVERSE | H+: H + D-glyceraldehyde-3-phosphate: C3H5O6P + NADPH: C21H26N7O17P3 -> sn-glycerol-3-phosphate: C3H7O6P + NADP+: C21H25N7O17P3 | CCO-CYTOSOL | - | - | -
_3.1.4.2-RXN: 3.1.4.2-RXN | L-1-glycero-3-phosphocholine: C8H20NO6P + H2O: H2O <-> H+: H + sn-glycerol-3-phosphate: C3H7O6P + choline: C5H14NO | CCO-CYTOSOL | - | - | -
SPHINGOMYELIN-PHOSPHODIESTERASE-D-RXN: sphingomyelin ceramide-phosphohydrolase | H2O: H2O + a sphingomyelin: <-> choline: C5H14NO + ceramide 1-phosphate: + H+: H | CCO-CYTOSOL | - | - | -
CHOLINESTERASE-RXN_REVERSE | H+: H + a carboxylate: + choline: C5H14NO -> H2O: H2O + an acylcholine: | CCO-CYTOSOL | - | - | -
_3.1.3.66-RXN: 3.1.3.66-RXN | a 1-phosphatidyl-1D-myo-inositol 3,4-bisphosphate: + H2O: H2O -> a 1-phosphatidyl-1D-myo-inositol 3-phosphate: + phosphate: HO4P | CCO-CYTOSOL | - | - | -
_3.1.3.69-RXN: 3.1.3.69-RXN | H2O: H2O + 2-(beta-D-glucosyl)-sn-glycerol-3-phosphate: C9H17O11P <-> phosphate: HO4P + 2-(beta-D-glucosyl)-sn-glycerol: C9H18O8 | CCO-CYTOSOL | - | - | -
_3.1.3.76-RXN: 3.1.3.76-RXN | (9S,10S)-10-hydroxy-9-(phosphonooxy) octadecanoate: C18H34O7P + H2O: H2O <-> (9S,10S)-9,10-dihydroxyoctadecanoate: C18H35O4 + phosphate: HO4P | CCO-CYTOSOL | - | - | -
_3.1.3.76-RXN_REVERSE: 3.1.3.76-RXN_REVERSE | phosphate: HO4P + (9S,10S)-9,10-dihydroxyoctadecanoate: C18H35O4 -> (9S,10S)-10-hydroxy-9-(phosphonooxy) octadecanoate: C18H34O7P + H2O: H2O | CCO-CYTOSOL | - | - | -
_3.1.3.67-RXN: 3.1.3.67-RXN | 1-phosphatidyl-1D-myo-inositol 3,4,5-trisphosphate: + H2O: H2O -> a 1-phosphatidyl-1D-myo-inositol 4,5-bisphosphate: + phosphate: HO4P | CCO-CYTOSOL | - | - | -
_3.1.4.11-RXN: 3.1.4.11-RXN | a 1-phosphatidyl-1D-myo-inositol 4,5-bisphosphate: + H2O: H2O -> a 1,2-diacylglycerol: + D-myo-inositol (1,4,5)-trisphosphate: C6H9O15P3 + H+: H | CCO-CYTOSOL | - | - | -
_3.1.4.47-RXN: 3.1.4.47-RXN | 6-(alpha-D-glucosaminyl)-1-phosphatidyl-1D-myo-inositol: + H+: H <-> 6-(alpha-D-glucosaminyl)-1D-myo-inositol 1,2-cyclic phosphate: C12H22NO12P + a 1,2-diacylglycerol: | CCO-CYTOSOL | - | - | -
RXN-9977_REVERSE | a digalactosyldiacylglycerol: + a 1,2-diacylglycerol: -> 2 a monogalactosyldiacylglycerol: | CCO-CYTOSOL | - | - | -
_3.1.4.47-RXN_REVERSE: 3.1.4.47-RXN_REVERSE | a 1,2-diacylglycerol: + 6-(alpha-D-glucosaminyl)-1D-myo-inositol 1,2-cyclic phosphate: C12H22NO12P -> 6-(alpha-D-glucosaminyl)-1-phosphatidyl-1D-myo-inositol: + H+: H | CCO-CYTOSOL | - | - | -
GLYCOPROTEIN-PHOSPHOLIPASE-D-RXN: GPI-PLD | 6-(alpha-D-glucosaminyl)-1-phosphatidyl-1D-myo-inositol: + H2O: H2O <-> a 1,2-diacyl-sn-glycerol-3-phosphate: + 1-(2-amino-2-deoxy-alpha-D-glucopyranoside)-1D-myo-inositol: C12H24NO10 | CCO-CYTOSOL | - | - | -
GLYCOPROTEIN-PHOSPHOLIPASE-D-RXN_REVERSE | a 1,2-diacyl-sn-glycerol-3-phosphate: + 1-(2-amino-2-deoxy-alpha-D-glucopyranoside)-1D-myo-inositol: C12H24NO10 -> H2O: H2O + 6-(alpha-D-glucosaminyl)-1-phosphatidyl-1D-myo-inositol: | CCO-CYTOSOL | - | - | -
_3.1.1.69-RXN_REVERSE: 3.1.1.69-RXN_REVERSE | 6-(alpha-D-glucosaminyl)-1-phosphatidyl-1D-myo-inositol: + acetate: C2H3O2 + H+: H -> H2O: H2O + a 6-(N-acetyl-D-glucosaminyl)-1-phosphatidyl-1D-myo-inositol: | CCO-CYTOSOL | - | - | -
_2.4.1.198-RXN_REVERSE: 2.4.1.198-RXN_REVERSE | H+: H + a 6-(N-acetyl-D-glucosaminyl)-1-phosphatidyl-1D-myo-inositol: + UDP: C9H11N2O12P2 -> an L-1-phosphatidyl-inositol: + UDP-alpha-N-acetyl-D-glucosamine: C17H25N3O17P2 | CCO-CYTOSOL | - | - | -
_3.1.3.68-RXN: 3.1.3.68-RXN | H2O: H2O + 2-deoxy-D-glucose 6-phosphate: C6H11O8P -> phosphate: HO4P + 2-deoxy-D-glucose: C6H12O5 | CCO-CYTOSOL | - | - | -
_3.6.1.52-RXN: 3.6.1.52-RXN | H2O: H2O + a pyrophosphate-containing inositol phosphate: <-> phosphate: HO4P + a myo-inositol-polyphosphate: | CCO-CYTOSOL | - | - | -
_3.6.1.52-RXN_REVERSE: 3.6.1.52-RXN_REVERSE | phosphate: HO4P + a myo-inositol-polyphosphate: -> H2O: H2O + a pyrophosphate-containing inositol phosphate: | CCO-CYTOSOL | - | - | -
_3.1.31.1-RXN: 3.1.31.1-RXN | a polynucleotide: + H2O: H2O <-> a 3+ phosphooligonucleotide: + a nucleoside 3+-phosphate: | CCO-CYTOSOL | - | - | -
_3.1.31.1-RXN_REVERSE: 3.1.31.1-RXN_REVERSE | a 3+ phosphooligonucleotide: + a nucleoside 3+-phosphate: -> H2O: H2O + a polynucleotide: | CCO-CYTOSOL | - | - | -
_3.1.15.1-RXN: 3.1.15.1-RXN | a polynucleotide: <-> a nucleoside monophosphate: | CCO-CYTOSOL | - | - | -
_3.1.11.3-RXN: 3.1.11.3-RXN | a double stranded DNA: <-> a single stranded DNA: + a nucleoside monophosphate: | CCO-CYTOSOL | - | - | -
RXN0-6525 | mutated tRNA: <-> a nucleoside monophosphate: | CCO-CYTOSOL | - | - | -
RXN0-4223 | an RNA: <-> a shorter RNA: + a nucleoside monophosphate: | CCO-CYTOSOL | - | - | -
_3.1.13.3-RXN: 3.1.13.3-RXN | an oligonucleotide: <-> a nucleoside monophosphate: | CCO-CYTOSOL | - | - | -
_3.1.26.1-RXN: 3.1.26.1-RXN | an RNA: <-> a nucleoside monophosphate: | CCO-CYTOSOL | - | - | -
_3.1.26.2-RXN: 3.1.26.2-RXN | a 2-O-methyl RNA: <-> a nucleoside monophosphate: | CCO-CYTOSOL | - | - | -
_3.1.26.4-RXN: 3.1.26.4-RXN | a RNA-DNA hybrid: <-> a DNA: + a nucleoside monophosphate: | CCO-CYTOSOL | - | - | -
_3.1.13.2-RXN: 3.1.13.2-RXN | a RNA-DNA hybrid: <-> a DNA: + a RNA fragments: | CCO-CYTOSOL | - | - | -
RXN-11143: HIV RNase H | a RNA-DNA hybrid: <-> an RNA: + a DNA: | CCO-CYTOSOL | - | - | -
_3.1.26.4-RXN_REVERSE: 3.1.26.4-RXN_REVERSE | a DNA: + a nucleoside monophosphate: -> a RNA-DNA hybrid: | CCO-CYTOSOL | - | - | -
_3.1.13.2-RXN_REVERSE: 3.1.13.2-RXN_REVERSE | a RNA fragments: + a DNA: -> a RNA-DNA hybrid: | CCO-CYTOSOL | - | - | -
RXN-11143_REVERSE | an RNA: + a DNA: -> a RNA-DNA hybrid: | CCO-CYTOSOL | - | - | -
RXN0-5361 | an RNA: <-> 2+,3+ -cyclic nucleotide phosphate: + a 3+ phosphooligonucleotide: | CCO-CYTOSOL | - | - | -
RXN0-5361_REVERSE | a 3+ phosphooligonucleotide: + 2+,3+ -cyclic nucleotide phosphate: -> an RNA: | CCO-CYTOSOL | - | - | -
_3.1.27.2-RXN: 3.1.27.2-RXN | an RNA: <-> 2+,3+ -cyclic nucleotide: | CCO-CYTOSOL | - | - | -
_3.1.27.2-RXN_REVERSE: 3.1.27.2-RXN_REVERSE | 2+,3+ -cyclic nucleotide: -> an RNA: | CCO-CYTOSOL | - | - | -
_3.1.27.3-RXN: 3.1.27.3-RXN | an RNA: <-> a 3+ phosphooligonucleotide: + a 3+-phosphomononucleotide: | CCO-CYTOSOL | - | - | -
_3.1.27.4-RXN: 3.1.27.4-RXN | an RNA: <-> a 3+ phosphooligonucleotide: + a 3+-phosphomononucleotide: | CCO-CYTOSOL | - | - | -
RXN0-4701: Pleospora RNase | an RNA: <-> a 3+-phosphomononucleotide: + a 3+ phosphooligonucleotide: | CCO-CYTOSOL | - | - | -
_3.1.27.4-RXN_REVERSE: 3.1.27.4-RXN_REVERSE | a 3+ phosphooligonucleotide: + a 3+-phosphomononucleotide: -> an RNA: | CCO-CYTOSOL | - | - | -
DNA-DIRECTED-RNA-POLYMERASE-RXN_REVERSE | an RNA: + diphosphate: HO7P2 -> an RNA: + a nucleoside triphosphate: | CCO-CYTOSOL | - | - | -
_3.6.1.19-RXN: 3.6.1.19-RXN | a nucleoside triphosphate: + H2O: H2O -> a nucleoside monophosphate: + diphosphate: HO7P2 + H+: H | CCO-CYTOSOL | - | - | -
_3.1.4.1-RXN: 3.1.4.1-RXN | an oligonucleotide: + H2O: H2O <-> an oligonucleotide: + a nucleoside monophosphate: | CCO-CYTOSOL | - | - | -
_3.1.4.17-RXN: 3.1.4.17-RXN | a nucleoside 3+,5+-cyclic phosphate: + H2O: H2O <-> a nucleoside monophosphate: + H+: H | CCO-CYTOSOL | - | - | -
NUCLEOTIDE-PYROPHOSPHATASE-RXN: nucleoside-triphosphate diphosphatase | H2O: H2O + a dinucleotide: <-> 2 a nucleoside monophosphate: + 2 H+: H | CCO-CYTOSOL | - | - | -
_3.6.1.24-RXN: 3.6.1.24-RXN | a p-nitrophenyl 5+-nucleotide: + H2O: H2O <-> a nucleoside monophosphate: + 4-nitrophenol: C6H4NO3 + 2 H+: H | CCO-CYTOSOL | - | - | -
_3.1.11.3-RXN_REVERSE: 3.1.11.3-RXN_REVERSE | a single stranded DNA: + a nucleoside monophosphate: -> a double stranded DNA: | CCO-CYTOSOL | - | - | -
RXN0-2605: E. coli exonuclease V | a double stranded DNA: <-> a 5+-phosphooligonucleotide: | CCO-CYTOSOL | - | - | -
_3.1.21.6-RXN: 3.1.21.6-RXN | a double stranded DNA with dinucloetide 5+-CC-3+: <-> a 5+-phosphooligonucleotide: | CCO-CYTOSOL | - | - | -
_3.1.30.1-RXN: 3.1.30.1-RXN | a polynucleotide: <-> a 5+-phosphomononucleotide: + a 5+-phosphooligonucleotide: | CCO-CYTOSOL | - | - | -
RXN0-5039 | a double stranded DNA: <-> a single stranded DNA: + a 5+-phosphomononucleotide: | CCO-CYTOSOL | - | - | -
RXN0-5021 | a single stranded DNA: <-> a short RNA Segment: | CCO-CYTOSOL | - | - | -
RXN0-5021_REVERSE | a short RNA Segment: -> a single stranded DNA: | CCO-CYTOSOL | - | - | -
_3.1.11.4-RXN: 3.1.11.4-RXN | a single stranded DNA: <-> a dinucleotide: + a trinucleotide: | CCO-CYTOSOL | - | - | -
_3.1.11.4-RXN_REVERSE: 3.1.11.4-RXN_REVERSE | a dinucleotide: + a trinucleotide: -> a single stranded DNA: | CCO-CYTOSOL | - | - | -
_3.1.11.6-RXN: 3.1.11.6-RXN | a single stranded DNA: <-> an oligonucleotide: | CCO-CYTOSOL | - | - | -
_3.1.26.6-RXN: 3.1.26.6-RXN | a mRNA with poly(A) tail: <-> an oligonucleotide: | CCO-CYTOSOL | - | - | -
_3.1.26.9-RXN: 3.1.26.9-RXN | mRNA with poly(U) tail: <-> an oligonucleotide: | CCO-CYTOSOL | - | - | -
_3.1.11.6-RXN_REVERSE: 3.1.11.6-RXN_REVERSE | an oligonucleotide: -> a single stranded DNA: | CCO-CYTOSOL | - | - | -
RXN0-4261_REVERSE | phosphate: HO4P + ADP: C10H12N5O10P2 + a single stranded DNA: -> a supercoiled duplex DNA: + ATP: C10H12N5O13P3 | CCO-CYTOSOL | - | - | -
RXN0-5039_REVERSE | a 5+-phosphomononucleotide: + a single stranded DNA: -> a double stranded DNA: | CCO-CYTOSOL | - | - | -
_3.1.22.1-RXN: 3.1.22.1-RXN | a double stranded DNA: <-> a 3+ phosphooligonucleotide: + a 5+-hydroxyoligonucleotide: | CCO-CYTOSOL | - | - | -
_3.1.27.7-RXN: 3.1.27.7-RXN | a tRNA precursor: <-> a 3+ phosphooligonucleotide: + a 5+-hydroxyoligonucleotide: | CCO-CYTOSOL | - | - | -
RXN0-4701_REVERSE | a 3+ phosphooligonucleotide: + a 3+-phosphomononucleotide: -> an RNA: | CCO-CYTOSOL | - | - | -
TRNA-NUCLEOTIDYLTRANSFERASE-RXN_REVERSE | an RNA: + a nucleoside diphosphate: -> an RNA: + phosphate: HO4P | CCO-CYTOSOL | - | - | -
RXN-10965 | 1,5-bisdiphosphoinositol-1D-myo-inositol (2,3,4,6)tetrakisphosphate: C6H7O30P8 + H2O: H2O <-> H+: H + 5-diphospho-1D-myo-inositol (1,2,3,4,6)pentakisphosphate: C6H7O27P7 + phosphate: HO4P | CCO-CYTOSOL | - | - | -
RXN-11559: [heparan sulfate]-uronosyl-2-O-sulfotransferase | [heparan-sulfate]-beta-D-glucuronate: + phosphoadenosine-5+-phosphosulfate: C10H11N5O13P2S <-> [heparan-sulfate]-2-O-sulfo-beta-D-glucuronate: + adenosine 3+,5+-bisphosphate: C10H11N5O10P2 + H+: H | CCO-CYTOSOL | - | - | -
RXN-11571: glucuronate-2-sulfatase | [heparan-sulfate]-2-O-sulfo-beta-D-glucuronate: + H2O: H2O <-> [heparan-sulfate]-beta-D-glucuronate: + sulfate: O4S + H+: H | CCO-CYTOSOL | - | - | -
_5.1.3.17-RXN: 5.1.3.17-RXN | [heparan-sulfate]-beta-D-glucuronate: <-> [heparan-sulfate]-alpha-L-iduronate: | CCO-CYTOSOL | - | - | -
_3.1.6.13-RXN: 3.1.6.13-RXN | [heparan-sulfate]-2-O-sulfo-alpha-L-iduronate: + H2O: H2O <-> [heparan-sulfate]-alpha-L-iduronate: + sulfate: O4S + H+: H | CCO-CYTOSOL | - | - | -
_5.1.3.17-RXN_REVERSE: 5.1.3.17-RXN_REVERSE | [heparan-sulfate]-alpha-L-iduronate: -> [heparan-sulfate]-beta-D-glucuronate: | CCO-CYTOSOL | - | - | -
RXN-11571_REVERSE | sulfate: O4S + [heparan-sulfate]-beta-D-glucuronate: + H+: H -> H2O: H2O + [heparan-sulfate]-2-O-sulfo-beta-D-glucuronate: | CCO-CYTOSOL | - | - | -
RXN-11559_REVERSE | H+: H + [heparan-sulfate]-2-O-sulfo-beta-D-glucuronate: + adenosine 3+,5+-bisphosphate: C10H11N5O10P2 -> [heparan-sulfate]-beta-D-glucuronate: + phosphoadenosine-5+-phosphosulfate: C10H11N5O13P2S | CCO-CYTOSOL | - | - | -
_2.8.2.19-RXN: 2.8.2.19-RXN | an alpha-D-glucosyl-1,6-alpha-D-glucosyl-1,6-alpha-D-glucosyl-1,3-1-O-alkyl-2-O-acylglycerol: + phosphoadenosine-5+-phosphosulfate: C10H11N5O13P2S <-> a 6-sulfo-alpha-D-glucosyl-1,6-alpha-D-glucosyl-1,6-alpha-D-glucosyl-1,3-1-O-alkyl-2-O-acylglycerol: + adenosine 3+,5+-bisphosphate: C10H11N5O10P2 | CCO-CYTOSOL | - | - | -
_2.8.2.31-RXN: 2.8.2.31-RXN | phosphoadenosine-5+-phosphosulfate: C10H11N5O13P2S + 5-alpha-cholan-3-alpha,7-alpha,12-alpha,24 tetrol: C24H42O4 <-> adenosine 3+,5+-bisphosphate: C10H11N5O10P2 + H+: H + 5-alpha-cholan-3-alpha,7 alpha,12-alpha-triol 24-sulfate: C24H41O7S | CCO-CYTOSOL | - | - | -
_2.8.2.31-RXN_REVERSE: 2.8.2.31-RXN_REVERSE | 5-alpha-cholan-3-alpha,7 alpha,12-alpha-triol 24-sulfate: C24H41O7S + H+: H + adenosine 3+,5+-bisphosphate: C10H11N5O10P2 -> 5-alpha-cholan-3-alpha,7-alpha,12-alpha,24 tetrol: C24H42O4 + phosphoadenosine-5+-phosphosulfate: C10H11N5O13P2S | CCO-CYTOSOL | - | - | -
_2.8.2.23-RXN: 2.8.2.23-RXN | [heparan sulfate]-alpha-D-N-sulfoglucosamine: + phosphoadenosine-5+-phosphosulfate: C10H11N5O13P2S -> [heparan sulfate]-alpha-D-N-sulfoglucosamine-3-O-sulfate: + adenosine 3+,5+-bisphosphate: C10H11N5O10P2 + H+: H | CCO-CYTOSOL | - | - | -
_2.8.2.32-RXN: 2.8.2.32-RXN | phosphoadenosine-5+-phosphosulfate: C10H11N5O13P2S + 5-beta-scymnol: C27H48O6 <-> adenosine 3+,5+-bisphosphate: C10H11N5O10P2 + H+: H + 5-beta-scymnol sulfate: C27H47O9S | CCO-CYTOSOL | - | - | -
_2.8.2.34-RXN: 2.8.2.34-RXN | phosphoadenosine-5+-phosphosulfate: C10H11N5O13P2S + glycochenodeoxycholate: C26H42NO5 <-> adenosine 3+,5+-bisphosphate: C10H11N5O10P2 + H+: H + glycochenodeoxycholate 7-sulfate: C26H41NO8S | CCO-CYTOSOL | - | - | -
_2.8.2.34-RXN_REVERSE: 2.8.2.34-RXN_REVERSE | glycochenodeoxycholate 7-sulfate: C26H41NO8S + H+: H + adenosine 3+,5+-bisphosphate: C10H11N5O10P2 -> phosphoadenosine-5+-phosphosulfate: C10H11N5O13P2S + glycochenodeoxycholate: C26H42NO5 | CCO-CYTOSOL | - | - | -
_2.8.2.26-RXN: 2.8.2.26-RXN | quercetin 3-sulfate: C15H8O10S + phosphoadenosine-5+-phosphosulfate: C10H11N5O13P2S -> adenosine 3+,5+-bisphosphate: C10H11N5O10P2 + H+: H + quercetin-3,3+-bissulfate: C15H7O13S2 | CCO-CYTOSOL | - | - | -
_2.8.2.7-RXN: 2.8.2.7-RXN | UDP-N-acetyl-D-galactosamine 4-sulfate: C17H24N3O20P2S + phosphoadenosine-5+-phosphosulfate: C10H11N5O13P2S <-> adenosine 3+,5+-bisphosphate: C10H11N5O10P2 + H+: H + UDP-N-acetyl-D-galactosamine 4,6-bissulfate: C17H23N3O23P2S2 | CCO-CYTOSOL | - | - | -
STEROID-SULFOTRANSFERASE-RXN: 3'-Phosphoadenylylsulfate:phenolic-steroid sulfotransferase | a phenolic steroid: C18H24O + phosphoadenosine-5+-phosphosulfate: C10H11N5O13P2S <-> adenosine 3+,5+-bisphosphate: C10H11N5O10P2 + H+: H + steroid O sulfate: C18H23O4S | CCO-CYTOSOL | - | - | -
RXN-12057: ADP-ribose 2,3-cyclic phosphodiesterase | adenosine 2+3+-cyclic monophosphate: C10H11N5O6P + H2O: H2O <-> H+: H + adenosine 2+-monophosphate: C10H12N5O7P | CCO-CYTOSOL | - | - | -
RXN-12057_REVERSE | adenosine 2+-monophosphate: C10H12N5O7P + H+: H -> H2O: H2O + adenosine 2+3+-cyclic monophosphate: C10H11N5O6P | CCO-CYTOSOL | - | - | -
RXN-12058 | guanosine 2+,3+-cyclic monophosphate: C10H11N5O7P + H2O: H2O <-> H+: H + guanosine 2+-monophosphate: C10H12N5O8P | CCO-CYTOSOL | - | - | -
RXN-12058_REVERSE | guanosine 2+-monophosphate: C10H12N5O8P + H+: H -> H2O: H2O + guanosine 2+,3+-cyclic monophosphate: C10H11N5O7P | CCO-CYTOSOL | - | - | -
RXN-12059 | cytidine 2+,3+-cyclic monophosphate: C9H11N3O7P + H2O: H2O <-> H+: H + cytidine 2+-monophosphate: C9H12N3O8P | CCO-CYTOSOL | - | - | -
RXN-12059_REVERSE | H+: H + cytidine 2+-monophosphate: C9H12N3O8P -> H2O: H2O + cytidine 2+,3+-cyclic monophosphate: C9H11N3O7P | CCO-CYTOSOL | - | - | -
RXN-12060 | uridine 2+3+-cyclic monophosphate: C9H10N2O8P + H2O: H2O <-> H+: H + uridine 2+-monophosphate: C9H11N2O9P | CCO-CYTOSOL | - | - | -
RXN-12060_REVERSE | uridine 2+-monophosphate: C9H11N2O9P + H+: H -> H2O: H2O + uridine 2+3+-cyclic monophosphate: C9H10N2O8P | CCO-CYTOSOL | - | - | -
RXN-12116: N-acetylphosphatidylethanolamine phosphatidohydrolase | an N-acylphosphatidylethanolamine: + H2O: H2O <-> an N-acylethanolamine: + a 1,2-diacyl-sn-glycerol 3-diphosphate: | CCO-CYTOSOL | - | - | -
RXN-12116_REVERSE | a 1,2-diacyl-sn-glycerol 3-diphosphate: + an N-acylethanolamine: -> H2O: H2O + an N-acylphosphatidylethanolamine: | CCO-CYTOSOL | - | - | -
SPHINGOMYELIN-PHOSPHODIESTERASE-RXN: neutral sphingomyelinase | a sphingomyelin: + H2O: H2O -> a ceramide: + phosphoryl-choline: C5H13NO4P + H+: H | CCO-CYTOSOL | - | - | -
ENDOGLYCOSYLCERAMIDASE-RXN: EGCase | H2O: H2O + oligoglycosylglucosylceramide: <-> a ceramide: + oligoglycosylglucose: | CCO-CYTOSOL | - | - | -
ENDOGLYCOSYLCERAMIDASE-RXN_REVERSE | oligoglycosylglucose: + a ceramide: -> H2O: H2O + oligoglycosylglucosylceramide: | CCO-CYTOSOL | - | - | -
_3.1.4.37-RXN: 3.1.4.37-RXN | a nucleoside 2+,3+-cyclic phosphate: + H2O: H2O <-> a nucleoside 2+-phosphate: + H+: H | CCO-CYTOSOL | - | - | -
_3.1.4.42-RXN: 3.1.4.42-RXN | glycerol 1,2-cyclic phosphate: C3H6O5P + H2O: H2O <-> H+: H + sn-glycerol-3-phosphate: C3H7O6P | CCO-CYTOSOL | - | - | -
_3.1.4.42-RXN_REVERSE: 3.1.4.42-RXN_REVERSE | H+: H + sn-glycerol-3-phosphate: C3H7O6P -> H2O: H2O + glycerol 1,2-cyclic phosphate: C3H6O5P | CCO-CYTOSOL | - | - | -
_3.1.4.45-RXN: 3.1.4.45-RXN | H2O: H2O + glycoprotein N-acetyl-D-glucosaminyl-phospho-D-mannose: C42H70N6O31P <-> glycoprotein-phospho-D-mannose: C34H56N5O26P + N-acetyl-beta-D-glucosamine: C8H15NO6 + H+: H | CCO-CYTOSOL | - | - | -
_3.1.4.45-RXN_REVERSE: 3.1.4.45-RXN_REVERSE | H+: H + glycoprotein-phospho-D-mannose: C34H56N5O26P + N-acetyl-beta-D-glucosamine: C8H15NO6 -> glycoprotein N-acetyl-D-glucosaminyl-phospho-D-mannose: C42H70N6O31P + H2O: H2O | CCO-CYTOSOL | - | - | -
RXN-11568: N-acetyl-D-galactosamine-6-sulfate 6-sulfohydrolase | [keratan]-galactose 6+-sulfate: + H2O: H2O <-> [keratan]-galactose: + sulfate: O4S + H+: H | CCO-CYTOSOL | - | - | -
RXN-11568_REVERSE | sulfate: O4S + H+: H + [keratan]-galactose: -> H2O: H2O + [keratan]-galactose 6+-sulfate: | CCO-CYTOSOL | - | - | -
RXN-11569: 2-sulfo-L-iduronate 2-sulfatase | [dermatan-sulfate]-2-O-sulfo-alpha-L-iduronate: + H2O: H2O -> [dermatan]-alpha-L-iduronate: + sulfate: O4S + 2 H+: H | CCO-CYTOSOL | - | - | -
_3.2.1.76-RXN: 3.2.1.76-RXN | [dermatan]-alpha-L-iduronate: + H2O: H2O -> alpha-L-iduronate: C6H9O7 + [dermatan]-N-acetyl-D-galactosamine: | CCO-CYTOSOL | - | - | -
RXN-11570 | [keratan sulfate]-alpha-N-acetyl-D-glucosamine-6-O-sulfate: + H2O: H2O <-> [keratan sulfate]-alpha-N-acetyl-D-glucosamine: + sulfate: O4S + H+: H | CCO-CYTOSOL | - | - | -
RXN-11570_REVERSE | sulfate: O4S + H+: H + [keratan sulfate]-alpha-N-acetyl-D-glucosamine: -> H2O: H2O + [keratan sulfate]-alpha-N-acetyl-D-glucosamine-6-O-sulfate: | CCO-CYTOSOL | - | - | -
STERYL-SULFATASE-RXN: 3-beta-hydroxysteroid sulfate sulfatase | H2O: H2O + 3-beta-hydroxyandrost-5-en-17-one 3-sulfate: C19H29O5S <-> 3 H+: H + sulfate: O4S + dehydroepiandrosterone: C19H28O2 | CCO-CYTOSOL | - | - | -
_3.1.6.14-RXN: 3.1.6.14-RXN | [heparan sulfate]-alpha-N-acetyl-D-glucosamine-6-O-sulfate: + H2O: H2O <-> [heparan sulfate]-N-acetyl-alpha-D-glucosamine: + sulfate: O4S + H+: H | CCO-CYTOSOL | - | - | -
_3.1.6.14-RXN_REVERSE: 3.1.6.14-RXN_REVERSE | sulfate: O4S + H+: H + [heparan sulfate]-N-acetyl-alpha-D-glucosamine: -> H2O: H2O + [heparan sulfate]-alpha-N-acetyl-D-glucosamine-6-O-sulfate: | CCO-CYTOSOL | - | - | -
_3.1.6.12-RXN: 3.1.6.12-RXN | [chondroitin]-4-O-sulfo-N-acetylgalactosamine: + H2O: H2O -> [chondroitin]-N-acetyl-galactosamine: + sulfate: O4S + H+: H | CCO-CYTOSOL | - | - | -
_3.1.6.15-RXN: 3.1.6.15-RXN | [heparin]-alpha-N-sulfo-D-glucosamine-3-O-sulfate: + H2O: H2O <-> [heparin]-alpha-N-sulfo-D-glucosamine: + sulfate: O4S + H+: H | CCO-CYTOSOL | - | - | -
_3.1.6.15-RXN_REVERSE: 3.1.6.15-RXN_REVERSE | sulfate: O4S + H+: H + [heparin]-alpha-N-sulfo-D-glucosamine: -> H2O: H2O + [heparin]-alpha-N-sulfo-D-glucosamine-3-O-sulfate: | CCO-CYTOSOL | - | - | -
_3.1.6.18-RXN: 3.1.6.18-RXN | [chondroitin-sulfate]-2-O-sulfo-beta-D-glucuronate: + H2O: H2O <-> [chondroitin-sulfate]-beta-D-glucuronate: + sulfate: O4S + 2 H+: H | CCO-CYTOSOL | - | - | -
_3.1.6.18-RXN_REVERSE: 3.1.6.18-RXN_REVERSE | [chondroitin-sulfate]-beta-D-glucuronate: + sulfate: O4S + 2 H+: H -> H2O: H2O + [chondroitin-sulfate]-2-O-sulfo-beta-D-glucuronate: | CCO-CYTOSOL | - | - | -
_3.1.6.4-RXN: 3.1.6.4-RXN | [chondroitin]-6-O-sulfo-N-acetylgalactosamine: + H2O: H2O -> [chondroitin]-N-acetyl-galactosamine: + sulfate: O4S + H+: H | CCO-CYTOSOL | - | - | -
DIISOPROPYL-FLUOROPHOSPHATASE-RXN: Diisopropyl-fluorophosphate fluorohydrolase | diisopropyl fluorophosphate: C6H14O3FP + H2O: H2O <-> 2 H+: H + diisopropyl phosphate: C6H14O4P + fluoride: F | CCO-CYTOSOL | - | - | -
DIISOPROPYL-FLUOROPHOSPHATASE-RXN_REVERSE | fluoride: F + diisopropyl phosphate: C6H14O4P + 2 H+: H -> diisopropyl fluorophosphate: C6H14O3FP + H2O: H2O | CCO-CYTOSOL | - | - | -
PRENYL-PYROPHOSPHATASE-RXN: Prenyl-diphosphate pyrophosphohydrolase | dimethylallyl diphosphate: C5H9O7P2 + H2O: H2O <-> diphosphate: HO7P2 + prenol: C5H10O | CCO-CYTOSOL | - | - | -
RXN-11900: (2E,6E)-farnesyl-diphosphate diphosphohydrolase (drimenol-forming) | (2E,6E)-farnesyl diphosphate: C15H25O7P2 + H2O: H2O <-> drimenol: C15H26O + diphosphate: HO7P2 | CCO-CYTOSOL | - | - | -
RXN-11900_REVERSE | diphosphate: HO7P2 + drimenol: C15H26O -> H2O: H2O + (2E,6E)-farnesyl diphosphate: C15H25O7P2 | CCO-CYTOSOL | - | - | -
_2.5.1.21-RXN: 2.5.1.21-RXN | 2 (2E,6E)-farnesyl diphosphate: C15H25O7P2 -> presqualene diphosphate: C30H49O7P2 + diphosphate: HO7P2 | CCO-CYTOSOL | - | - | -
RXN-12814: Rv3378c | tuberculosinyl diphosphate: C20H33O7P2 + H2O: H2O <-> (13S)-isotuberculosinol: C20H34O + diphosphate: HO7P2 | CCO-CYTOSOL | - | - | -
RXN-12814_REVERSE | diphosphate: HO7P2 + (13S)-isotuberculosinol: C20H34O -> H2O: H2O + tuberculosinyl diphosphate: C20H33O7P2 | CCO-CYTOSOL | - | - | -
_3.11.1.2-RXN: 3.11.1.2-RXN | H2O: H2O + phosphonoacetate: C2H3O5P -> H+: H + phosphate: HO4P + acetate: C2H3O2 | CCO-CYTOSOL | - | - | -
ACETOACETYL-COA-TRANSFER-RXN_REVERSE | acetoacetyl-CoA: C25H36N7O18P3S + acetate: C2H3O2 -> acetoacetate: C4H5O3 + acetyl-CoA: C23H34N7O17P3S | CCO-CYTOSOL | - | - | -
RXN0-2043_REVERSE | 3 H+: H + 3-hydroxyadipyl-CoA: C27H39N7O20P3S + acetyl-CoA: C23H34N7O17P3S -> 2-[(1R,6S)-1,6-dihydroxycyclohexa-2,4-dien-1-yl]acetyl-coA: C29H40N7O19P3S + 2 H2O: H2O + coenzyme A: C21H32N7O16P3S | CCO-CYTOSOL | - | - | -
_2.3.1.154-RXN_REVERSE: 2.3.1.154-RXN_REVERSE | coenzyme A: C21H32N7O16P3S + 3-oxopristanoyl-CoA: C40H66N7O18P3S -> 4,8,12-trimethyltridecanoyl-CoA: C37H62N7O17P3S + propanoyl-CoA: C24H36N7O17P3S | CCO-CYTOSOL | - | - | -
RXN-11212_REVERSE | bicarbonate: CHO3 + H+: H + propanoyl-CoA: C24H36N7O17P3S + NADH: C21H27N7O14P2 -> H2O: H2O + coenzyme A: C21H32N7O16P3S + NAD+: C21H26N7O14P2 + (S)-methylmalonate-semialdehyde: C4H5O3 | CCO-CYTOSOL | - | - | -
_2.6.1.22-RXN_REVERSE: 2.6.1.22-RXN_REVERSE | (S)-methylmalonate-semialdehyde: C4H5O3 + L-glutamate: C5H8NO4 -> (S)-3-amino-2-methylpropanoate: C4H9NO2 + 2-oxoglutarate: C5H4O5 | CCO-CYTOSOL | - | - | -
_2.6.1.65-RXN: 2.6.1.65-RXN | 3-amino-6-acetamidohexanoate: C8H16N2O3 + 2-oxoglutarate: C5H4O5 <-> L-glutamate: C5H8NO4 + 3-oxo-6-acetamidohexanoate: C8H12NO4 | CCO-CYTOSOL | - | - | -
THYROID-HORMONE-AMINOTRANSFERASE-RXN: L-3,5,3'-Triiodothyronine:2-oxoglutarate aminotransferase | 3,5,3+-triiodo-L-thyronine: C15H12NO4I3 + 2-oxoglutarate: C5H4O5 <-> L-glutamate: C5H8NO4 + 3,5,3+-triiodothyropyruvate: C15H8O5I3 | CCO-CYTOSOL | - | - | -
THYROID-HORMONE-AMINOTRANSFERASE-RXN_REVERSE | 3,5,3+-triiodothyropyruvate: C15H8O5I3 + L-glutamate: C5H8NO4 -> 2-oxoglutarate: C5H4O5 + 3,5,3+-triiodo-L-thyronine: C15H12NO4I3 | CCO-CYTOSOL | - | - | -
_2.6.1.7-RXN: 2.6.1.7-RXN | 2-oxoglutarate: C5H4O5 + kynurenine: C10H12N2O3 -> L-glutamate: C5H8NO4 + 4-(2-aminophenyl)-2,4-dioxobutanoate: C10H8NO4 | CCO-CYTOSOL | - | - | -
_3.4.13.7-RXN: 3.4.13.7-RXN | glu-glu: C10H14N2O7 + H2O: H2O <-> L-glutamate: C5H8NO4 + L-glutamate: C5H8NO4 | CCO-CYTOSOL | - | - | -
_3.4.17.21-RXN: 3.4.17.21-RXN | N-acetyl-alpha-L-aspartyl-L-glutamate: C11H13N2O8 + H2O: H2O <-> N-Acetyl-L-aspartate: C6H7NO5 + L-glutamate: C5H8NO4 | CCO-CYTOSOL | - | - | -
ASPARTATE-N-ACETYLTRANSFERASE-RXN_REVERSE | H+: H + coenzyme A: C21H32N7O16P3S + N-Acetyl-L-aspartate: C6H7NO5 -> acetyl-CoA: C23H34N7O17P3S + L-aspartate: C4H6NO4 | CCO-CYTOSOL | - | - | -
PYROXALTRANSAM-RXN_REVERSE | pyridoxal: C8H9NO3 + L-aspartate: C4H6NO4 -> oxaloacetate: C4H2O5 + pyridoxamine: C8H13N2O2 | CCO-CYTOSOL | - | - | -
MALOX-RXN_REVERSE | oxaloacetate: C4H2O5 + hydrogen peroxide: H2O2 -> (S)-malate: C4H4O5 + oxygen: O2 | CCO-CYTOSOL | - | - | -
LACTATE-MALATE-TRANSHYDROGENASE-RXN_REVERSE | (S)-malate: C4H4O5 + pyruvate: C3H3O3 -> (S)-lactate: C3H5O3 + oxaloacetate: C4H2O5 | CCO-CYTOSOL | - | - | -
_2.6.1.70-RXN_REVERSE: 2.6.1.70-RXN_REVERSE | L-phenylalanine: C9H11NO2 + oxaloacetate: C4H2O5 -> keto-phenylpyruvate: C9H7O3 + L-aspartate: C4H6NO4 | CCO-CYTOSOL | - | - | -
UREIDOSUCCINASE-RXN_REVERSE | L-aspartate: C4H6NO4 + CO2: CO2 + ammonia: H3N -> H2O: H2O + N-carbamoyl-L-aspartate: C5H6N2O5 + H+: H | CCO-CYTOSOL | - | - | -
CARBOXYMETHYLHYDANTOINASE-RXN: L-5-Carboxymethylhydantoin amidohydrolase | H2O: H2O + L-5-carboxymethylhydantoin: C5H5N2O4 <-> H+: H + N-carbamoyl-L-aspartate: C5H6N2O5 | CCO-CYTOSOL | - | - | -
DIHYDROOROT-RXN_REVERSE | N-carbamoyl-L-aspartate: C5H6N2O5 + H+: H -> H2O: H2O + (S)-dihydroorotate: C5H5N2O4 | CCO-CYTOSOL | - | - | -
RXN0-6491[CCO-CYTOSOL]-Ubiquinones/DI-H-OROTATE//Ubiquinols/OROTATE.58. | a ubiquinone: + (S)-dihydroorotate: C5H5N2O4 -> a ubiquinol: + orotate: C5H3N2O4 | CCO-CYTOSOL | - | - | -
OROTATE-REDUCTASE-NADH-RXN_REVERSE | H+: H + orotate: C5H3N2O4 + NADH: C21H27N7O14P2 -> (S)-dihydroorotate: C5H5N2O4 + NAD+: C21H26N7O14P2 | CCO-CYTOSOL | - | - | -
RXN0-6491[CCO-PM-BAC-NEG]-Ubiquinones/DI-H-OROTATE//Ubiquinols/OROTATE.61. | a ubiquinone: + (S)-dihydroorotate: C5H5N2O4 -> a ubiquinol: + orotate: C5H3N2O4 | CCO-CYTOSOL | - | - | -
OROPRIBTRANS-RXN_REVERSE | 5-phospho-alpha-D-ribose 1-diphosphate: C5H8O14P3 + orotate: C5H3N2O4 -> diphosphate: HO7P2 + orotidine-5+-phosphate: C10H10N2O11P | CCO-CYTOSOL | - | - | -
RXN-12815: (2'-deoxy) ribonucleoside 5'-triphosphate pyrophosphohydrolase | 2-hydroxy-dATP: C10H12N5O13P3 + H2O: H2O <-> 2-hydroxy-dAMP: C10H12N5O7P + diphosphate: HO7P2 + H+: H | CCO-CYTOSOL | - | - | -
RXN-12815_REVERSE | diphosphate: HO7P2 + H+: H + 2-hydroxy-dAMP: C10H12N5O7P -> H2O: H2O + 2-hydroxy-dATP: C10H12N5O13P3 | CCO-CYTOSOL | - | - | -
_3.12.1.1-RXN: 3.12.1.1-RXN | H2O: H2O + trithionate: O6S3 <-> H+: H + sulfate: O4S + thiosulfate: HO3S2 | CCO-CYTOSOL | - | - | -
_3.2.1.53-RXN: 3.2.1.53-RXN | an N-acetyl-beta-D-galactosaminide: + 2 H+: H <-> an N-acetyl-D-galactosamine: C8H15NO6 + an organic molecule: | CCO-CYTOSOL | - | - | -
_3.2.1.53-RXN_REVERSE: 3.2.1.53-RXN_REVERSE | an organic molecule: + an N-acetyl-D-galactosamine: C8H15NO6 -> an N-acetyl-beta-D-galactosaminide: + 2 H+: H | CCO-CYTOSOL | - | - | -
RXN-11759: hesperetin 7-(6-O-alpha-L-rhamnopyranosyl-beta-D-glucopyranoside) 6-O-alpha-rhamnopyranosyl-beta-glucohydrolase | hesperidin: C28H34O15 + H2O: H2O <-> H+: H + hesperetin: C16H13O6 + rutinose: C12H22O10 | CCO-CYTOSOL | - | - | -
RXN-11759_REVERSE | hesperetin: C16H13O6 + H+: H + rutinose: C12H22O10 -> H2O: H2O + hesperidin: C28H34O15 | CCO-CYTOSOL | - | - | -
RXN-2103: (1->4)-alpha-D-galacturonan glycanohydrolase | a homogalacturonan: + H2O: H2O -> a homogalacturonan: + a homogalacturonan: | CCO-CYTOSOL | - | - | -
_2.4.1.43-RXN: 2.4.1.43-RXN | a homogalacturonan: + UDP-D-galacturonate: C15H19N2O18P2 -> a homogalacturonan: + UDP: C9H11N2O12P2 | CCO-CYTOSOL | - | - | -
_2.4.1.41-RXN: 2.4.1.41-RXN | a polypeptide: + UDP-N-acetyl-D-galactosamine: C17H25N3O17P2 <-> N-acetyl-D-galactosaminyl-polypeptide: + UDP: C9H11N2O12P2 | CCO-CYTOSOL | - | - | -
_2.4.1.41-RXN_REVERSE: 2.4.1.41-RXN_REVERSE | N-acetyl-D-galactosaminyl-polypeptide: + UDP: C9H11N2O12P2 -> UDP-N-acetyl-D-galactosamine: C17H25N3O17P2 + a polypeptide: | CCO-CYTOSOL | - | - | -
_3.4.11.2-RXN: 3.4.11.2-RXN | a polypeptide: <-> 2 a polypeptide: | CCO-CYTOSOL | - | - | -
RXN0-5195: 3.4.11.2-RXN | a polypeptide: <-> 2 a polypeptide: | CCO-CYTOSOL | - | - | -
_3.4.14.10-RXN: 3.4.14.10-RXN | a polypeptide: <-> a polypeptide: + a tripeptide: | CCO-CYTOSOL | - | - | -
_3.4.14.4-RXN: 3.4.14.4-RXN | a polypeptide: <-> a peptide: + N-terminal dipeptide: | CCO-CYTOSOL | - | - | -
_3.4.14.5-RXN: 3.4.14.5-RXN | a polypeptide: <-> N-terminal dipeptide: + a peptide: | CCO-CYTOSOL | - | - | -
_3.4.14.4-RXN_REVERSE: 3.4.14.4-RXN_REVERSE | a peptide: + N-terminal dipeptide: -> a polypeptide: | CCO-CYTOSOL | - | - | -
_3.4.14.9-RXN: 3.4.14.9-RXN | a polypeptide: <-> a polypeptide: + a tripeptide: | CCO-CYTOSOL | - | - | -
RXN0-3182[CCO-CYTOSOL]-POLYPEPTIDE//POLYPEPTIDE.38. | a polypeptide: <-> 2 a polypeptide: | CCO-CYTOSOL | - | - | -
_3.4.24.56-RXN: 3.4.24.56-RXN | a polypeptide: <-> a peptide: | CCO-CYTOSOL | - | - | -
_3.4.11.9-RXN: 3.4.11.9-RXN | a protein-proline: <-> a protein-N-terminal-Proline: + a peptide: | CCO-CYTOSOL | - | - | -
_3.4.11.1-RXN: 3.4.11.1-RXN | a peptide: + H2O: H2O -> a standard alpha amino acid: + a peptide: | CCO-CYTOSOL | - | - | -
_3.4.13.5-RXN_REVERSE: 3.4.13.5-RXN_REVERSE | a standard alpha amino acid: -> H2O: H2O + a dipeptide: | CCO-CYTOSOL | - | - | -
_3.4.14.2-RXN_REVERSE: 3.4.14.2-RXN_REVERSE | a peptide: + a dipeptide: -> an oligopeptide: | CCO-CYTOSOL | - | - | -
_3.4.21.83-RXN: 3.4.21.83-RXN | an oligopeptide: <-> a peptide: + a peptide: | CCO-CYTOSOL | - | - | -
RXN-12488: Icp55 | an L-Cysteine desulfurase with N-terminal prosequence: <-> an L-cysteine desulfurase: + a peptide: | CCO-CYTOSOL | - | - | -
RXN-12488_REVERSE | a peptide: + an L-cysteine desulfurase: -> an L-Cysteine desulfurase with N-terminal prosequence: | CCO-CYTOSOL | - | - | -
_3.4.14.12-RXN: 3.4.14.12-RXN | a peptide with proline in the third position: <-> a tripeptide with proline at the third position: + a peptide: | CCO-CYTOSOL | - | - | -
_3.4.16.5-RXN: 3.4.16.5-RXN | a peptide: <-> a peptide: + a C-terminal amino acid: | CCO-CYTOSOL | - | - | -
_3.4.17.18-RXN: 3.4.17.18-RXN | a peptide: <-> a peptide: + a C-terminal amino acid: | CCO-CYTOSOL | - | - | -
_3.4.17.19-RXN: 3.4.17.19-RXN | a peptide: <-> a C-terminal amino acid: + a peptide: | CCO-CYTOSOL | - | - | -
_3.4.16.5-RXN_REVERSE: 3.4.16.5-RXN_REVERSE | a peptide: + a C-terminal amino acid: -> a peptide: | CCO-CYTOSOL | - | - | -
ALANINE-CARBOXYPEPTIDASE-RXN: N-benzoyl-L-alanine-amidohydrolase | a [protein]-L-alanine: + H2O: H2O <-> L-alanine: C3H7NO2 + a peptide: | CCO-CYTOSOL | - | - | -
RXN0-279 | 3-sulfinoalanine: C3H6NO4S + H2O: H2O <-> H+: H + L-alanine: C3H7NO2 + sulfite: O3S | CCO-CYTOSOL | - | - | -
RXN0-279_REVERSE | sulfite: O3S + L-alanine: C3H7NO2 + H+: H -> H2O: H2O + 3-sulfinoalanine: C3H6NO4S | CCO-CYTOSOL | - | - | -
_3.2.1.120-RXN: 3.2.1.120-RXN | XXXG xyloglucan oligosaccharide: C39H66O33 + 3 H2O: H2O -> 3 isoprimeverose: C11H20O10 + beta-D-glucose: C6H12O6 | CCO-CYTOSOL | - | - | -
GLUCOSYLCERAMIDASE-RXN_REVERSE | a ceramide: + beta-D-glucose: C6H12O6 -> H2O: H2O + a D-glucosyl-N-acylsphingosine: | CCO-CYTOSOL | - | - | -
_3.2.1.135-RXN: 3.2.1.135-RXN | pullulan: + H2O: H2O <-> panose: C18H32O16 | CCO-CYTOSOL | - | - | -
_3.2.1.135-RXN_REVERSE: 3.2.1.135-RXN_REVERSE | panose: C18H32O16 -> H2O: H2O + pullulan: | CCO-CYTOSOL | - | - | -